One subsystem of filtered-Reactions.tbl (DriesClose/Validation-PaRMMoSaHN), a genome-scale metabolic model of an organism or community that the file does not name: 20 reactions and 9 genes.

1. Ethanol:NAD+ oxidoreductase, EC 1.1.1.1
   NAD + Ethanol ⇌ H+ + NADH + Acetaldehyde  (cytosol)
   Genes: BPNJPA_00800

2. Glycerol:NAD+ oxidoreductase, EC 1.1.1.1
   NAD + Glycerol ⇌ H+ + NADH + D-Glyceraldehyde  (cytosol)
   Genes: BPNJPA_00280 or BPNJPA_00800 or BPNJPA_09320 or BPNJPA_12300

3. L-Leucine:2-oxoglutarate aminotransferase, EC 2.6.1.42
   2-Oxoglutarate + L-Leucine ⇌ L-Glutamate + 4MOP  (cytosol)
   Genes: BPNJPA_04765

4. L-Valine:2-oxoglutarate aminotransferase, EC 2.6.1.42
   2-Oxoglutarate + L-Valine ⇌ L-Glutamate + 3-Methyl-2-oxobutanoate  (cytosol)
   Genes: BPNJPA_04765

5. L-Isoleucine:2-oxoglutarate aminotransferase, EC 2.6.1.42
   2-Oxoglutarate + L-Isoleucine ⇌ L-Glutamate + 3MOP  (cytosol)
   Genes: BPNJPA_04765

6. Retinol:NAD+ oxidoreductase, EC 1.1.1.1
   NAD + Retinol ⇌ H+ + NADH + Retinal  (cytosol)
   Genes: BPNJPA_00800

7. Propane-1,3-diol:NAD+ 1-oxidoreductase, EC 1.1.1.1
   H+ + NADH + Propanal ⇌ NAD + Optal  (cytosol)
   Genes: BPNJPA_00800 or BPNJPA_01710 or BPNJPA_01715 or BPNJPA_07535 or BPNJPA_14555

8. Phenylethylalcohol:NAD+ oxidoreductase, EC 1.1.1.1
   NAD + 2-phenylethanol ⇌ H+ + NADH + alpha-Tolualdehyde  (cytosol)
   Genes: BPNJPA_00800

9. 4-Hydroxyphenylethanol:NAD+ oxidoreductase, EC 1.1.1.1
   NAD + Tyrosol ⇌ H+ + NADH + 4-Hydroxyphenylacetaldehyde  (cytosol)
   Genes: BPNJPA_00800

10. rxn03282, EC 1.1.1.1
   NAD + 5beta-Cholestane-3alpha,7alpha,26-triol ⇌ H+ + NADH + 3alpha,7alpha-Dihydroxy-5beta-cholestan-26-al  (cytosol)
   Genes: BPNJPA_00800

11. 3,4-Dihydroxyphenylethyleneglycol:NAD+ oxidoreductase, EC 1.1.1.1
   NAD + 3,4-Dihydroxyphenylethyleneglycol ⇌ H+ + NADH + 3,4-Dihydroxymandelaldehyde  (cytosol)
   Genes: BPNJPA_00800

12. 3-Methylbutanol:NAD(P) oxidoreductase, EC 1.1.1.1
   NAD + Isoamyl alcohol ⇌ H+ + NADH + 3-Methylbutanal  (cytosol)
   Genes: BPNJPA_00800

13. 1-hydroxymethylnaphthalene:NAD+ oxidoreductase, EC 1.1.1.1
   NAD + 1-Naphthalenemethanol ⇌ H+ + NADH + 1-Naphthaldehyde  (cytosol)
   Genes: BPNJPA_00800

14. (2-naphthyl)methanol:NAD+ oxidoreductase, EC 1.1.1.1
   NAD + (2-Naphthyl)methanol ⇌ H+ + NADH + 2-Naphthaldehyde  (cytosol)
   Genes: BPNJPA_00800

15. Trichloroethanol:NAD+ oxidoreductase, EC 1.1.1.1
   H+ + NADH + Chloral hydrate → H2O + NAD + Trichloroethanol  (cytosol)
   Genes: BPNJPA_00800

16. alcophosphamide:NAD+ oxidoreductase, EC 1.1.1.1
   H+ + NADH + Aldophosphamide ⇌ NAD + Alcophosphamide  (cytosol)
   Genes: BPNJPA_00800

17. 2-phenyl-1,3-propanediol monocarbamate:NAD+ oxidoreductase, EC 1.1.1.1
   NAD + 2-Phenyl-1,3-propanediol monocarbamate ⇌ H+ + NADH + 3-Carbamoyl-2-phenylpropionaldehyde  (cytosol)
   Genes: BPNJPA_00800

18. 4-hydroxy-5-phenyltetrahydro-1,3-oxazin-2-one:NAD+ oxidoreductase, EC 1.1.1.1
   NAD + 4-Hydroxy-5-phenyltetrahydro-1,3-oxazin-2-one ⇌ H+ + NADH + 5-Phenyl-1,3-oxazinane-2,4-dione  (cytosol)
   Genes: BPNJPA_00800

19. trans-3-Chloro-2-propene-1-ol:NAD+ oxidoreductase, EC 1.1.1.1
   NAD + trans-3-Chloro-2-propene-1-ol ⇌ H+ + NADH + 3-Chloroallyl aldehyde  (cytosol)
   Genes: BPNJPA_00800

20. cis-3-Chloro-2-propene-1-ol:NAD+ oxidoreductase, EC 1.1.1.1
   NAD + cis-3-Chloro-2-propene-1-ol ⇌ H+ + NADH + cis-3-Chloroallyl aldehyde  (cytosol)
   Genes: BPNJPA_00800

Subsystem: L-valine degradation II